iBM3063 (saranicolesousa/S4WC): Cysteine Metabolism
Organism: Homo sapiens
9 reactions and 15 genes.
The model file names no subsystems; reactions are grouped by the subsystem or pathway that their identifiers have in BiGG, VMH, KEGG or MetaCyc, so a group may be only a fragment of its pathway.

1. serine O-acetyltransferase (SERAT), EC 2.3.1.30
   acetyl-CoA + L-serine → CoA + O-acetyl-L-serine  (cytosol)
   Genes: (HCN2 and KPNA4 and MAGEB1) or (HCN2 and KPNA4)
   Evidence: PMID 8335636
   Note: Added from model Yeast8.4.2, from metaDraft

2. cysteine synthase (CYSS), EC 2.5.1.47, 2.5.1.49
   hydrogen sulfide + O-acetyl-L-serine → acetate + L-cysteine  (cytosol)
   Genes: FLT3LG
   Evidence: PMID 21623372, 7765825
   Note: model.S(601,277) curated (PR #222);Added from model Yeast8.4.2, from metaDraft

3. L-cysteinylglycine dipeptidase (AMPTASECG), EC 3.4.13.-
   H2O + L-cysteinylglycine ⇌ L-cysteine + L-glycine  (cytosol)
   Genes: CMM
   Note: added after new annotation (PR #142);Added from model Yeast8.4.2, from metaDraft

4. sulfate adenylyltransferase (ADP) (SLFAT), EC 2.7.7.5, 2.7.7.53
   ADP + H+ + sulphate → 5'-adenylyl sulfate + phosphate  (cytosol)
   Genes: HTR2B
   Evidence: PMID 2556364
   Note: Added from model Yeast8.4.2, from metaDraft

5. adenylyl-sulfate kinase (ADSK), EC 2.7.1.25
   5'-adenylyl sulfate + ATP → 3'-phospho-5'-adenylyl sulfate + ADP + H+  (cytosol)
   Genes: KDM5C
   Evidence: PMID 1654509
   Note: Added from model Yeast8.4.2, from metaDraft

6. phosphoadenylyl-sulfate reductase (thioredoxin) (PAPSR), EC 1.8.4.8
   3'-phospho-5'-adenylyl sulfate + TRX1 → adenosine 3',5'-bismonophosphate + H+ + sulphite + TRX1 disulphide  (cytosol)
   Genes: (KRT9 and P2RY11) or KRT9
   Evidence: PMID 2203779
   Note: model.S(601,680) curated (PR #222);Added from model Yeast8.4.2, from metaDraft

7. 3',5'-bisphosphate nucleotidase (BPNT), EC 3.1.3.7
   adenosine 3',5'-bismonophosphate + H2O → AMP + phosphate  (cytosol)
   Genes: GZMH
   Evidence: PMID 7809627
   Note: Added from model Yeast8.4.2, from metaDraft

8. sulfite reductase (NADPH2) (SULR), EC 1.8.1.2
   4 H+ + 3 NADPH + sulphite → 3 H2O + hydrogen sulfide + 3 NADP(+)  (cytosol)
   Genes: AQP1 and ADORA2B
   Note: model.S(601,786) curated (PR #222);Added from model Yeast8.4.2, from metaDraft

9. thiosulfate:cyanide sulfurtranserase (CYANSTm), EC 2.8.1.1, 2.8.1.-
   hydrogen cyanide + thiosulfate ⇌ 2 H+ + sulphite + thiocyanate  (mitochondrion)
   Genes: IGH or NDUFB9 or SNU13
   Note: added after new annotation (PR #142) | MetaNetX ID curated (PR #220) | model.S(606,3687) curated (PR #222);Added from model Yeast8.4.2, from metaDraft